KBase model GCF_001421015.2: Citric Acid Cycle
Organism: Paenibacillus bovis
3 reactions and 4 genes.
The model file names no subsystems; reactions are grouped by the subsystem or pathway that their identifiers have in BiGG, VMH, KEGG or MetaCyc, so a group may be only a fragment of its pathway.

1. fumarate reductase (rxn08528_c0), EC 1.3.99.1
   Fumarate + 2-Demethylmenaquinol 8 ⇌ Succinate + 2-Demethylmenaquinone 8  (cytosol)
   Genes: AR543_RS20690 or AR543_RS20695 or (AR543_RS20690 and AR543_RS20685)

2. fumarate reductase (rxn08527_c0), EC 1.3.99.1
   Fumarate + Menaquinol 8 ⇌ Succinate + Menaquinone 8  (cytosol)
   Genes: AR543_RS20690 or AR543_RS20695 or (AR543_RS20690 and AR543_RS20685)

3. Malate dehydrogenase (menaquinone 8 as acceptor) (rxn08901_c0), EC 1.1.99.16
   L-Malate + Menaquinone 8 → Oxaloacetate + Menaquinol 8  (cytosol)
   Genes: AR543_RS02425

Genes: AR543_RS20690, AR543_RS20695, AR543_RS20685, AR543_RS02425